One subsystem of AGORA2 Enterococcus faecalis B1505, a genome-scale metabolic model of Enterococcus faecalis B1505, version 2.01: 9 reactions and 10 genes.

- Adenylyl-[ThiS protein] + S-sulfanylcysteine-[IscS protein] + NADPH <=> AMP + HS-[IscS protein] + NADP+ + Thiocarboxy-[ThiS protein] in the cytosol. tRNA uracil 4-sulfurtransferase, encoded by 1157343.3.2633_15.peg.
- ATP + L-cysteine + 1-deoxy-D-xylulose 5-phosphate + L-tyrosine => 4-Hydroxy-benzyl alcohol + 4-Methyl-5-(2-phosphoethyl)-thiazole + L-alanine + AMP + CO2 + H2O + H+ + Diphosphate in the cytosol. thiazole phosphate synthesis, encoded by unknown genes and (S95_RS15760 or S95_RS14115) and unknown genes.
- 2-Methyl-4-amino-5-hydroxymethylpyrimidine diphosphate + 4-Methyl-5-(2-phosphoethyl)-thiazole + H+ => Diphosphate + Thiamin monophosphate in the cytosol. thiamine-phosphate diphosphorylase (EC 2.5.1.3), encoded by S95_RS16715.
- 2-Methyl-4-amino-5-hydroxymethylpyrimidine diphosphate + 4-Methyl-5-[2-(phosphonooxy)ethyl]-1,3-thiazole-2-carboxylate + 2 H+ <=> CO2 + Diphosphate + Thiamin monophosphate in the cytosol. Thiamine-phosphate diphosphorylase, encoded by 1157343.3.2484_5.peg.
- ATP + Thiamin => AMP + H+ + Thiamine diphosphate in the cytosol. Thiamin Pyrophosphokinase (Ec 2.7.6.2), encoded by S95_RS18690.
- H2O + Thiamin => 4-Amino-5-hydroxymethyl-2-methylpyrimidine + 4-Methyl-5-(2-hydroxyethyl)-thiazole + H+ in the cytosol. thiaminase (EC 3.5.99.2), encoded by S95_RS16670.
- 4-Amino-5-hydroxymethyl-2-methylpyrimidine + ATP => 4-Amino-2-methyl-5-phosphomethylpyrimidine + ADP + H+ in the cytosol. hydroxymethylpyrimidine kinase (ATP) (EC 2.7.1.49), encoded by S95_RS16710.
- 4-Amino-2-methyl-5-phosphomethylpyrimidine + ATP => 2-Methyl-4-amino-5-hydroxymethylpyrimidine diphosphate + ADP in the cytosol. phosphomethylpyrimidine kinase (EC 2.7.4.7), encoded by 1157343.3.2483_18.peg.
- 4-Methyl-5-(2-hydroxyethyl)-thiazole + ATP => 4-Methyl-5-(2-phosphoethyl)-thiazole + ADP + H+ in the cytosol. hydroxyethylthiazole kinase (EC 2.7.1.50), encoded by S95_RS16720.

Genes: S95_RS16720, S95_RS16710, 1157343.3.2483_18.peg, 1157343.3.2633_15.peg, S95_RS15760, S95_RS14115, S95_RS18690, S95_RS16670, S95_RS16715, 1157343.3.2484_5.peg

Subsystem: Thiamine metabolism